One subsystem of AGORA2 Klebsiella pneumoniae subsp pneumoniae KPNIH1, a genome-scale metabolic model of Klebsiella pneumoniae subsp pneumoniae KPNIH1, version 2.01: 36 reactions and 56 genes.
Reactions are grouped by the subsystem they have in other AGORA2 strains.

1. 2-Hydroxy-3-keto-5-methylthiopentenyl-1-phosphate isomerase, EC 5.3.2.5
   2-Hydroxy-3-keto-5-methylthiopentenyl-1-phosphate -> 2,3-diketo-5-methylthio-1-phosphopentane  (cytoplasm)
   Genes: KPNIH1_RS07685

2. Acireductone Synthase (Homo Sapiens)
   2,3-diketo-5-methylthio-1-phosphopentane + H2O -> 1,2-Dihydroxy-5-(Methylthio)Pent-1-En-3-One + H+ + phosphate  (cytoplasm)
   Genes: KPNIH1_RS07685

3. Acireductone Dixoygenase 1 (Homo Sapiens)
   1,2-Dihydroxy-5-(Methylthio)Pent-1-En-3-One + O2 -> 2-keto-4-methylthiobutyrate + Formate + H+  (cytoplasm)
   Genes: WP_002894357.1 or KPNIH1_RS07680

4. 2-keto-4-methylthiobutyrate transamination, EC 2.6.1.5, 2.6.1.57
   2-keto-4-methylthiobutyrate + L-glutamate -> 2-Oxoglutarate + L-methionine  (cytoplasm)
   Genes: KPNIH1_RS07690

5. Cysteine Transaminase, EC 2.6.1.1, 2.6.1.3
   2-Oxoglutarate + L-cysteine <-> L-glutamate + 3-mercaptopyruvate  (cytoplasm)
   Genes: WP_002883310.1

6. 3-Mercaptopyruvate:Cyanide Sulfurtransferase, EC 2.8.1.2
   3-mercaptopyruvate + Sulfite -> Pyruvate + thiosulfate(2-)  (cytoplasm)
   Genes: WP_002895580.1 or KPNIH1_RS08470

7. 3-sulfolactate bisulfite-lyase
   3-Sulfolactate <-> H+ + Pyruvate + Sulfite  (cytoplasm)
   Genes: WP_002907764.1 or KPNIH1_RS15135

8. cysteine synthase (Thiosulfate), EC 2.5.1.47
   O-Acetyl-L-serine + Reduced thioredoxin + thiosulfate(2-) <-> Acetate + L-cysteine + H+ + Sulfite + Oxidized thioredoxin  (cytoplasm)
   Genes: KPNIH1_RS19325 or WP_002891871.1

9. Cysteine Desulfhydrase, EC 4.4.1.1
   L-cysteine + H2O -> Hydrogen sulfide + Ammonium + Pyruvate  (cytoplasm)
   Genes: KPNIH1_RS23345 or WP_004150915.1 or WP_002882943.1 or KPNIH1_RS23435 or WP_004149836.1

10. cysteine synthase, EC 2.5.1.47
   O-Acetyl-L-serine + Hydrogen sulfide -> Acetate + L-cysteine + H+  (cytoplasm)
   Genes: 1087440.3.1625_7.peg or 1087440.3.375_8.peg or 1087440.3.4115_5.peg or 1087440.3.4123_7.peg

11. O-Acetyl-L-homoserine succinate-lyase (adding cysteine), EC 2.5.1.48
   O-Acetyl-L-homoserine + L-cysteine -> Acetate + L-cystathionine + H+  (cytoplasm)
   Genes: 1087440.3.3578.peg

12. Cystathionine G-Lyase, EC 4.4.1.1
   L-cystathionine + H2O -> 2-Oxobutanoate + L-cysteine + Ammonium  (cytoplasm)
   Genes: KPNIH1_RS23345

13. O-succinylhomoserine lyase (elimination), reversible, EC 4.2.99.9
   H2O + O-Succinyl-L-homoserine <-> 2-Oxobutanoate + H+ + Ammonium + Succinate  (cytoplasm)
   Genes: KPNIH1_RS00450

14. O-succinylhomoserine lyase reversible, EC 4.2.99.9
   L-cysteine + O-Succinyl-L-homoserine <-> L-cystathionine + H+ + Succinate  (cytoplasm)
   Genes: KPNIH1_RS00450

15. cystathionine b-lyase, EC 4.4.1.8
   L-cystathionine + H2O -> L-homocysteine + Ammonium + Pyruvate  (cytoplasm)
   Genes: KPNIH1_RS23435 or WP_004149836.1 or WP_002882943.1 or WP_004150915.1

16. Adenosylhomocysteinase, EC 3.3.1.1
   S-Adenosyl-L-homocysteine + H2O <-> Adenosine + L-homocysteine  (cytoplasm)
   Genes: KPNIH1_RS17810 or WP_004151492.1 or WP_002890202.1 or KPNIH1_RS05555 or WP_002893884.1

17. Cystathionine Beta-Synthase, EC 4.2.1.22
   L-homocysteine + L-serine -> L-cystathionine + H2O  (cytoplasm)
   Genes: 1087440.3.1625_7.peg or 1087440.3.375_8.peg or 1087440.3.4115_5.peg or 1087440.3.4123_7.peg

18. homocysteine S-methyltransferase, EC 2.1.1.10
   S-Adenosyl-L-methionine + L-homocysteine -> S-Adenosyl-L-homocysteine + H+ + L-methionine  (cytoplasm)
   Genes: 1087440.3.1727.peg

19. Methyltransferase, EC 2.1.1.-
   5 Methyltetrahydropteroyltri L glutamate + S-Adenosyl-L-homocysteine + H+ <-> S-Adenosyl-L-methionine + Tetrahydropteroyltri L glutamate  (cytoplasm)
   Genes: KPNIH1_RS00930 or KPNIH1_RS15990 or WP_002909005.1

20. S-adenosyl-L-methionine:(S)-coclaurine-N-methyltransferase
   S-Adenosyl-L-methionine + (S)-Coclaurine <-> S-Adenosyl-L-homocysteine + H+ + (S)-N-Methylcoclaurine  (cytoplasm)
   Genes: WP_004151628.1 or KPNIH1_RS13285

21. S-adenosylhomocysteine nucleosidase reversible, EC 3.2.2.9
   S-Adenosyl-L-homocysteine + H2O <-> Adenine + S-Ribosyl-L-homocysteine  (cytoplasm)
   Genes: KPNIH1_RS04765 and KPNIH1_RS04765

22. S-ribosylhomocysteine cleavage enzyme, EC 4.4.1.21
   S-Ribosyl-L-homocysteine -> 4,5-dihydroxy-2,3-pentanedione + L-homocysteine  (cytoplasm)
   Genes: KPNIH1_RS21055 or WP_002914351.1

23. Homocysteine Methyltransferase, EC 2.1.1.10
   L-homocysteine + S-Methyl-L-methionine -> H+ + 2 L-methionine  (cytoplasm)
   Genes: WP_004144601.1 or KPNIH1_RS05515

24. Methionine Adenosyltransferase, EC 2.5.1.6
   ATP + H2O + L-methionine -> S-Adenosyl-L-methionine + phosphate + Diphosphate  (cytoplasm)
   Genes: KPNIH1_RS22870

25. S-adenosyl-L-methionine:S-adenosyl-L-methionine 3-amino-3-carboxypropyltransferase
   3 S-Adenosyl-L-methionine <-> 3 5-Methylthioadenosine + 4 H+ + Nicotianamine  (cytoplasm)
   Genes: KPNIH1_RS19325 or WP_002891871.1

26. methionine g lyase, EC 4.4.1.11
   H2O + L-methionine -> 2-Oxobutanoate + Methanethiol + Ammonium  (cytoplasm)
   Genes: KPNIH1_RS17430

27. L-methionine methanethiol-lyase
   L-methionine <-> 2-Aminobut-2-enoate + Methanethiol  (cytoplasm)
   Genes: KPNIH1_RS17430

28. L-methionine-S-oxide reductase, reversible, EC 1.8.4.13, 1.8.4.14
   L-Methionine Sulfoxide + Reduced thioredoxin <-> H2O + L-methionine + Oxidized thioredoxin  (cytoplasm)
   Genes: KPNIH1_RS02490

29. Methionine Synthase, EC 2.1.1.13
   5-Methyltetrahydrofolate + L-homocysteine -> H+ + L-methionine + 5,6,7,8-Tetrahydrofolate  (cytoplasm)
   Genes: 1087440.3.3214.peg

30. 5 methyltetrahydropteroyltriglutamate homocysteine S methyltransferase, EC 2.1.1.14
   5 Methyltetrahydropteroyltri L glutamate + L-homocysteine -> L-methionine + Tetrahydropteroyltri L glutamate  (cytoplasm)
   Genes: 1087440.3.2703_20.peg or 1087440.3.3498_18.peg or 1087440.3.4461_18.peg

31. 3-Mercaptolactate:NAD+ Oxidoreductase, EC 1.1.1.27
   3-Mercaptolactate + NAD+ <-> H+ + 3-mercaptopyruvate + NADH  (cytoplasm)
   Genes: WP_002904491.1 or KPNIH1_RS26250 or KPNIH1_RS13210 or KPNIH1_RS15940

32. 3-Mercaptopyruvate Sulfurtransferase, EC 2.8.1.2
   hydrogen cyanide + 3-mercaptopyruvate -> H+ + Pyruvate + thiocyanate  (cytoplasm)
   Genes: WP_002895580.1 or KPNIH1_RS08470

33. homoserine O-succinyltransferase, EC 2.3.1.46
   L-homoserine + Succinyl-CoA -> CoA + O-Succinyl-L-homoserine  (cytoplasm)
   Genes: 1087440.3.3219.peg

34. RE3009C
   Phosphoadenosine phosphosulfate + Reduced thioredoxin -> 2 H+ + adenosine 3,5-bismonophosphate(4-) + Sulfite + Oxidized thioredoxin  (cytoplasm)
   Genes: (unknown gene and KPNIH1_RS21565) or WP_002903710.1 or WP_004150844.1

35. Serine acetyltransferase (EC 2.3.1.30)
   Acetyl-CoA + L-serine -> O-Acetyl-L-serine + CoA  (cytoplasm)
   Genes: 1087440.3.4377_1.peg

36. L-Serine Ammonia-Lyase Ec:4.3.1.17
   L-serine -> Ammonium + Pyruvate  (cytoplasm)
   Genes: (KPNIH1_RS21690 or KPNIH1_RS16960) and (KPNIH1_RS21690 or KPNIH1_RS16960)

Genes: KPNIH1_RS00930, KPNIH1_RS15990, WP_002909005.1, KPNIH1_RS17810, WP_004151492.1, WP_002890202.1, KPNIH1_RS05555, WP_002893884.1, KPNIH1_RS04765, WP_004151628.1, KPNIH1_RS13285, KPNIH1_RS19325, WP_002891871.1, KPNIH1_RS23345, WP_004150915.1, WP_002882943.1, KPNIH1_RS23435, WP_004149836.1, 1087440.3.1625_7.peg, 1087440.3.375_8.peg, 1087440.3.4115_5.peg, 1087440.3.4123_7.peg, WP_002883310.1, WP_002894357.1, KPNIH1_RS07680, KPNIH1_RS07685, 1087440.3.1727.peg, WP_004144601.1, KPNIH1_RS05515, WP_002895580.1, KPNIH1_RS08470, 1087440.3.3219.peg, WP_002904491.1, KPNIH1_RS26250, KPNIH1_RS13210, KPNIH1_RS15940, KPNIH1_RS22870, 1087440.3.3578.peg, KPNIH1_RS17430, 1087440.3.3214.peg, KPNIH1_RS02490, 1087440.3.2703_20.peg, 1087440.3.3498_18.peg, 1087440.3.4461_18.peg, KPNIH1_RS21565, WP_002903710.1, WP_004150844.1, KPNIH1_RS21055, WP_002914351.1, 1087440.3.4377_1.peg, KPNIH1_RS00450, WP_002907764.1, KPNIH1_RS15135, KPNIH1_RS07690, KPNIH1_RS21690, KPNIH1_RS16960

Subsystem: Methionine and cysteine metabolism